Mannan Metabolism in an organism or community that the file does not name
Subsystem of SRR9222398.asm1 (Gibbons-Lab/2021_microbiome_course_data), a genome-scale metabolic model of an organism or community that the file does not name. It holds 7 reactions and 1 gene.
The model file names no subsystems; reactions are grouped by the subsystem or pathway that their identifiers have in BiGG, VMH, KEGG or MetaCyc, so a group may be only a fragment of its pathway.

1. Hydrolysis of galactomannan
   Galactomannan(n=4 repeat units mannose, alpha-1,4 man) + 3 H2O → D-Galactose + 3 D-Mannose  (cytosol)
   Genes: k141_138_16

2. Hydrolysis of galactomannan
   Galactomannan(n=6 repeat units mannose, alpha-1,4 man) + 5 H2O → 2 D-Galactose + 4 D-Mannose  (cytosol)
   Genes: k141_138_16

3. Hydrolysis of glucomannan
   Glucomannan (n=4 repeat units, glc beta-1,4 man) + 3 H2O → D-Glucose + 3 D-Mannose  (cytosol)
   Genes: k141_138_16

4. Hydrolysis of glucomannan
   Glucomannan (n=6 repeat units, glc beta-1,4 man) + 5 H2O → 2 D-Glucose + 4 D-Mannose  (cytosol)
   Genes: k141_138_16

5. Mannase
   H2O + Mannotetraose → D-Mannose + Mannotriose (beta-1,4)  (cytosol)
   Genes: k141_138_16

6. Mannase
   H2O + Mannotriose (beta-1,4) → D-Mannose + Mannobiose (beta-1,4)  (cytosol)
   Genes: k141_138_16

7. Mannase
   H2O + Mannobiose (beta-1,4) → 2 D-Mannose  (cytosol)
   Genes: k141_138_16